# Metabolic pathways - Aromatoleum aromaticum (part 2 of 8)
KEGG pathway eba01100
Organism: Aromatoleum aromaticum (Prokaryotes > Bacteria > Betaproteobacteria > Aromatoleum)
The steps and any description are KEGG's general ones. This genome's genes are matched to them by orthology.

De novo purine biosynthesis, PRPP + glutamine => IMP (module M00048, complete in this genome)
10) 1-(5'-Phosphoribosyl)-5-amino-4-imidazolecarboxamide <=> 1-(5'-Phosphoribosyl)-5-formamido-4-imidazolecarboxamide. 10-Formyltetrahydrofolate + 1-(5'-Phosphoribosyl)-5-amino-4-imidazolecarboxamide <=> Tetrahydrofolate + 1-(5'-Phosphoribosyl)-5-formamido-4-imidazolecarboxamide (R04560, EC 2.1.2.3). Catalysed by phosphoribosylaminoimidazolecarboxamide formyltransferase / IMP cyclohydrolase: purH (ebA1153).
11) 1-(5'-Phosphoribosyl)-5-formamido-4-imidazolecarboxamide <=> IMP. IMP + H2O <=> 1-(5'-Phosphoribosyl)-5-formamido-4-imidazolecarboxamide (R01127, EC 3.5.4.10). Catalysed by phosphoribosylaminoimidazolecarboxamide formyltransferase / IMP cyclohydrolase: purH.

Heme biosynthesis, plants and bacteria, glutamate => heme (module M00121, complete in this genome)
1) L-Glutamate <=> L-Glutamyl-tRNA(Glu). tRNA(Glu) + L-Glutamate + ATP <=> L-Glutamyl-tRNA(Glu) + Diphosphate + AMP (R05578, EC 6.1.1.17). Catalysed by glutamyl-tRNA synthetase: gltX (ebA6855).
2) L-Glutamyl-tRNA(Glu) <=> (S)-4-Amino-5-oxopentanoate. L-Glutamyl-tRNA(Glu) + NADPH + H+ <=> (S)-4-Amino-5-oxopentanoate + tRNA(Glu) + NADP+ (R04109, EC 1.2.1.70). Catalysed by glutamyl-tRNA reductase: hemA (ebA1179).
3) (S)-4-Amino-5-oxopentanoate <=> 5-Aminolevulinate. 5-Aminolevulinate <=> (S)-4-Amino-5-oxopentanoate (R02272, EC 5.4.3.8). Catalysed by glutamate-1-semialdehyde 2,1-aminomutase: hemL (ebA1743).
4) 5-Aminolevulinate <=> Porphobilinogen. 2 5-Aminolevulinate <=> Porphobilinogen + 2 H2O (R00036, EC 4.2.1.24). Catalysed by porphobilinogen synthase: hemB (ebA1071).
5) Porphobilinogen <=> Hydroxymethylbilane. 4 Porphobilinogen + H2O <=> Hydroxymethylbilane + 4 Ammonia (R00084, EC 2.5.1.61). Catalysed by hydroxymethylbilane synthase: hemC (ebA1166).
6) Hydroxymethylbilane <=> Uroporphyrinogen III. Hydroxymethylbilane <=> Uroporphyrinogen III + H2O (R03165, EC 4.2.1.75). Catalysed by uroporphyrinogen-III synthase: hemD (ebA1165).
7) Uroporphyrinogen III <=> Coproporphyrinogen III. Uroporphyrinogen III <=> Coproporphyrinogen III + 4 CO2 (R03197, EC 4.1.1.37). Catalysed by uroporphyrinogen decarboxylase: hemE (ebA2822).
8) Coproporphyrinogen III <=> Protoporphyrinogen IX. Coproporphyrinogen III + Oxygen <=> Protoporphyrinogen IX + 2 CO2 + 2 H2O (R03220, EC 1.3.3.3). Catalysed by coproporphyrinogen III oxidase: hemF (ebA1156). Alternatively: Coproporphyrinogen III + 2 S-Adenosyl-L-methionine <=> Protoporphyrinogen IX + 2 CO2 + 2 L-Methionine + 2 5'-Deoxyadenosine (R06895, EC 1.3.98.3). Catalysed by oxygen-independent coproporphyrinogen III oxidase: hemN (ebA5151).
9) Protoporphyrinogen IX <=> Protoporphyrin. Protoporphyrinogen IX + 3 Acceptor <=> Protoporphyrin + 3 Reduced acceptor (R12605, EC 1.3.99.-). Catalysed by protoporphyrinogen IX oxidase: ebA1774.
10) Protoporphyrin <=> Heme. Protoporphyrin + Fe2+ <=> Heme + 2 H+ (R00310, EC 4.98.1.1). Catalysed by protoporphyrin/coproporphyrin ferrochelatase: hemH (ebA4802).

Histidine biosynthesis, PRPP => histidine (module M00026, complete in this genome)
1) 5-Phospho-alpha-D-ribose 1-diphosphate <=> 1-(5-Phospho-D-ribosyl)-ATP. 1-(5-Phospho-D-ribosyl)-ATP + Diphosphate <=> ATP + 5-Phospho-alpha-D-ribose 1-diphosphate (R01071, EC 2.4.2.17). Catalysed by ATP phosphoribosyltransferase: hisG (ebA1300); ATP phosphoribosyltransferase regulatory subunit: hisZ (ebA1250).
2) 1-(5-Phospho-D-ribosyl)-ATP <=> Phosphoribosyl-AMP. 1-(5-Phospho-D-ribosyl)-ATP + H2O <=> Phosphoribosyl-AMP + Diphosphate (R04035, EC 3.6.1.31). Catalysed by phosphoribosyl-ATP pyrophosphohydrolase: hisE (ebA1290).
3) Phosphoribosyl-AMP <=> 5-(5-Phospho-D-ribosylaminoformimino)-1-(5-phosphoribosyl)-imidazole-4-carboxamide. Phosphoribosyl-AMP + H2O <=> 5-(5-Phospho-D-ribosylaminoformimino)-1-(5-phosphoribosyl)-imidazole-4-carboxamide (R04037, EC 3.5.4.19). Catalysed by phosphoribosyl-AMP cyclohydrolase: hisI (ebB39).
4) 5-(5-Phospho-D-ribosylaminoformimino)-1-(5-phosphoribosyl)-imidazole-4-carboxamide <=> N-(5'-Phospho-D-1'-ribulosylformimino)-5-amino-1-(5''-phospho-D-ribosyl)-4-imidazolecarboxamide (R04640, EC 5.3.1.16). Catalysed by phosphoribosylformimino-5-aminoimidazole carboxamide ribotide isomerase: hisA (ebA1293).
5) N-(5'-Phospho-D-1'-ribulosylformimino)-5-amino-1-(5''-phospho-D-ribosyl)-4-imidazolecarboxamide <=> D-erythro-1-(Imidazol-4-yl)glycerol 3-phosphate. N-(5'-Phospho-D-1'-ribulosylformimino)-5-amino-1-(5''-phospho-D-ribosyl)-4-imidazolecarboxamide + L-Glutamine <=> D-erythro-1-(Imidazol-4-yl)glycerol 3-phosphate + 1-(5'-Phosphoribosyl)-5-amino-4-imidazolecarboxamide + L-Glutamate (R04558, EC 4.3.2.10). Catalysed by imidazole glycerol-phosphate synthase subunit HisF: hisF (ebA1291); imidazole glycerol-phosphate synthase subunit HisH: hisH (ebA1295).
6) D-erythro-1-(Imidazol-4-yl)glycerol 3-phosphate <=> 3-(Imidazol-4-yl)-2-oxopropyl phosphate. D-erythro-1-(Imidazol-4-yl)glycerol 3-phosphate <=> 3-(Imidazol-4-yl)-2-oxopropyl phosphate + H2O (R03457, EC 4.2.1.19). Catalysed by imidazoleglycerol-phosphate dehydratase: hisB (ebA1296).
7) 3-(Imidazol-4-yl)-2-oxopropyl phosphate <=> L-Histidinol phosphate. L-Histidinol phosphate + 2-Oxoglutarate <=> 3-(Imidazol-4-yl)-2-oxopropyl phosphate + L-Glutamate (R03243, EC 2.6.1.9). Catalysed by histidinol-phosphate aminotransferase: hisC (ebA1297).
8) L-Histidinol phosphate <=> L-Histidinol. L-Histidinol phosphate + H2O <=> L-Histidinol + Orthophosphate (R03013, EC 3.1.3.15). Catalysed by histidinol-phosphatase: ebA7110.
9) L-Histidinol <=> L-Histidinal. L-Histidinol + NAD+ <=> L-Histidinal + NADH + H+ (R03012, EC 1.1.1.23). Catalysed by histidinol dehydrogenase: hisD (ebA1299).
10) L-Histidinal <=> L-Histidine. L-Histidinal + H2O + NAD+ <=> L-Histidine + NADH + H+ (R01163, EC 1.1.1.23). Catalysed by histidinol dehydrogenase: hisD.

Glycolysis (Embden-Meyerhof pathway), glucose => pyruvate (module M00001, complete in this genome)
1) alpha-D-Glucose <=> alpha-D-Glucose 6-phosphate. ATP + alpha-D-Glucose <=> ADP + alpha-D-Glucose 6-phosphate (R01786, EC 2.7.1.2). Catalysed by glucokinase: glk (ebA584).
2) alpha-D-Glucose 6-phosphate <=> D-Fructose 6-phosphate (R13199, EC 5.3.1.9). Catalysed by glucose-6-phosphate isomerase: pgi (ebA5208).
3) D-Fructose 6-phosphate <=> D-Fructose 1,6-bisphosphate. ATP + D-Fructose 6-phosphate <=> ADP + D-Fructose 1,6-bisphosphate (R00756, EC 2.7.1.11). Catalysed by ATP-dependent phosphofructokinase / diphosphate-dependent phosphofructokinase: pfkA (ebA5088).
4) D-Fructose 1,6-bisphosphate <=> Glycerone phosphate + D-Glyceraldehyde 3-phosphate (R01068, EC 4.1.2.13). Catalysed by fructose-bisphosphate aldolase, class II: fbaA (ebA1107).
5) Glycerone phosphate <=> D-Glyceraldehyde 3-phosphate. D-Glyceraldehyde 3-phosphate <=> Glycerone phosphate (R01015, EC 5.3.1.1). Catalysed by triosephosphate isomerase (TIM): tpiA (ebA4831).
6) D-Glyceraldehyde 3-phosphate <=> 3-Phospho-D-glyceroyl phosphate. D-Glyceraldehyde 3-phosphate + Orthophosphate + NAD+ <=> 3-Phospho-D-glyceroyl phosphate + NADH + H+ (R01061, EC 1.2.1.12). Catalysed by glyceraldehyde 3-phosphate dehydrogenase (phosphorylating): gapA (ebA1102).
7) 3-Phospho-D-glyceroyl phosphate <=> 3-Phospho-D-glycerate. ATP + 3-Phospho-D-glycerate <=> ADP + 3-Phospho-D-glyceroyl phosphate (R01512, EC 2.7.2.3). Catalysed by phosphoglycerate kinase: pgk (ebA1103).
8) 3-Phospho-D-glycerate <=> 2-Phospho-D-glycerate. 2-Phospho-D-glycerate <=> 3-Phospho-D-glycerate (R01518, EC 5.4.2.11). Catalysed by 2,3-bisphosphoglycerate-dependent phosphoglycerate mutase: gpmA (ebA1052); 2,3-bisphosphoglycerate-dependent phosphoglycerate mutase: gpmB (ebA1038).
9) 2-Phospho-D-glycerate <=> Phosphoenolpyruvate. 2-Phospho-D-glycerate <=> Phosphoenolpyruvate + H2O (R00658, EC 4.2.1.11). Catalysed by enolase 1/2/3: eno (ebA6162).
10) Phosphoenolpyruvate <=> Pyruvate. ATP + Pyruvate <=> ADP + Phosphoenolpyruvate (R00200, EC 2.7.1.40). Catalysed by pyruvate kinase: pykA (ebA1105).

Lysine biosynthesis, succinyl-DAP pathway, aspartate => lysine (module M00016, complete in this genome)
1) L-Aspartate <=> 4-Phospho-L-aspartate. ATP + L-Aspartate <=> ADP + 4-Phospho-L-aspartate (R00480, EC 2.7.2.4). Catalysed by aspartate kinase: lysC (ebA637).
2) 4-Phospho-L-aspartate <=> L-Aspartate 4-semialdehyde. L-Aspartate 4-semialdehyde + Orthophosphate + NADP+ <=> 4-Phospho-L-aspartate + NADPH + H+ (R02291, EC 1.2.1.11). Catalysed by aspartate-semialdehyde dehydrogenase: asd (ebA4761).
3) L-Aspartate 4-semialdehyde <=> (2S,4S)-4-Hydroxy-2,3,4,5-tetrahydrodipicolinate. L-Aspartate 4-semialdehyde + Pyruvate <=> (2S,4S)-4-Hydroxy-2,3,4,5-tetrahydrodipicolinate + H2O (R10147, EC 4.3.3.7). Catalysed by 4-hydroxy-tetrahydrodipicolinate synthase: dapA (ebA774).
4) (2S,4S)-4-Hydroxy-2,3,4,5-tetrahydrodipicolinate <=> 2,3,4,5-Tetrahydrodipicolinate. 2,3,4,5-Tetrahydrodipicolinate + NAD+ + H2O <=> (2S,4S)-4-Hydroxy-2,3,4,5-tetrahydrodipicolinate + NADH + H+ (R04198, EC 1.17.1.8). Catalysed by 4-hydroxy-tetrahydrodipicolinate reductase: dapB (ebA4812). Alternatively: 2,3,4,5-Tetrahydrodipicolinate + NADP+ + H2O <=> (2S,4S)-4-Hydroxy-2,3,4,5-tetrahydrodipicolinate + NADPH + H+ (R04199, EC 1.17.1.8). Catalysed by 4-hydroxy-tetrahydrodipicolinate reductase: dapB.
5) 2,3,4,5-Tetrahydrodipicolinate <=> N-Succinyl-2-L-amino-6-oxoheptanedioate. Succinyl-CoA + 2,3,4,5-Tetrahydrodipicolinate + H2O <=> CoA + N-Succinyl-2-L-amino-6-oxoheptanedioate (R04365, EC 2.3.1.117). Catalysed by 2,3,4,5-tetrahydropyridine-2,6-dicarboxylate N-succinyltransferase: dapD (ebA6386).
6) N-Succinyl-2-L-amino-6-oxoheptanedioate <=> N-Succinyl-LL-2,6-diaminoheptanedioate. N-Succinyl-LL-2,6-diaminoheptanedioate + 2-Oxoglutarate <=> N-Succinyl-2-L-amino-6-oxoheptanedioate + L-Glutamate (R04475, EC 2.6.1.17). Catalysed by acetylornithine/N-succinyldiaminopimelate aminotransferase: argD (ebA5095); N-succinyldiaminopimelate aminotransferase: dapC (ebA6385).
7) N-Succinyl-LL-2,6-diaminoheptanedioate <=> LL-2,6-Diaminoheptanedioate. N-Succinyl-LL-2,6-diaminoheptanedioate + H2O <=> Succinate + LL-2,6-Diaminoheptanedioate (R02734, EC 3.5.1.18). Catalysed by succinyl-diaminopimelate desuccinylase: ebA6388.
8) LL-2,6-Diaminoheptanedioate <=> meso-2,6-Diaminoheptanedioate (R02735, EC 5.1.1.7). Catalysed by diaminopimelate epimerase: dapF (ebA3950).
9) meso-2,6-Diaminoheptanedioate <=> L-Lysine. meso-2,6-Diaminoheptanedioate <=> L-Lysine + CO2 (R00451, EC 4.1.1.20). Catalysed by diaminopimelate decarboxylase: lysA (ebA2271), lysA (ebA4296).

Cobalamin biosynthesis, cobyrinate a,c-diamide => cobalamin (module M00122, complete in this genome)
1) Cob(II)yrinate a,c diamide <=> Adenosyl cobyrinate a,c diamide. 2 ATP + 2 Cob(II)yrinate a,c diamide + [Reduced NADPH---hemoprotein reductase] <=> 2 Triphosphate + 2 Adenosyl cobyrinate a,c diamide + [Oxidized NADPH---hemoprotein reductase] (R12184, EC 2.5.1.17). Catalysed by cob(I)alamin adenosyltransferase: ebA1022; cob(I)alamin adenosyltransferase: cobO (ebA4023).
2) Adenosyl cobyrinate a,c diamide <=> Adenosyl cobyrinate hexaamide. Adenosyl cobyrinate a,c diamide + 4 L-Glutamine + 4 ATP + 4 H2O <=> Adenosyl cobyrinate hexaamide + 4 L-Glutamate + 4 Orthophosphate + 4 ADP (R05225, EC 6.3.5.10). Catalysed by adenosylcobyric acid synthase: cobQ (ebA3690).
3) Adenosyl cobyrinate hexaamide <=> Adenosyl cobinamide. ATP + Adenosyl cobyrinate hexaamide + (R)-1-Aminopropan-2-ol <=> ADP + Orthophosphate + Adenosyl cobinamide (R07302, EC 6.3.1.10). Catalysed by cobalamin biosynthesis protein CobC: cobC (ebA2133); adenosylcobinamide-phosphate synthase: cobD (ebA2136), cbiB (ebA5199).
4) Adenosyl cobinamide <=> Adenosyl cobinamide phosphate. Adenosyl cobinamide + ATP <=> Adenosyl cobinamide phosphate + ADP (R05221, EC 2.7.1.156). Catalysed by adenosylcobinamide kinase / adenosylcobinamide-phosphate guanylyltransferase: cobU (ebA4011). Alternatively: Adenosyl cobinamide + GTP <=> Adenosyl cobinamide phosphate + GDP (R06558, EC 2.7.1.156). Catalysed by adenosylcobinamide kinase / adenosylcobinamide-phosphate guanylyltransferase: cobU.
  Alternative to steps 3-4: Adenosyl cobyrinate hexaamide <=> Adenosyl cobinamide phosphate. Adenosyl cobyrinate hexaamide + D-1-Aminopropan-2-ol O-phosphate + ATP <=> Adenosyl cobinamide phosphate + ADP + Orthophosphate (R06529, EC 6.3.1.10). Catalysed by cobalamin biosynthesis protein CobC: cobC; adenosylcobinamide-phosphate synthase: cobD, cbiB.
5) Adenosyl cobinamide phosphate <=> Adenosine-GDP-cobinamide. Adenosyl cobinamide phosphate + GTP <=> Adenosine-GDP-cobinamide + Diphosphate (R05222, EC 2.7.7.62). Catalysed by adenosylcobinamide kinase / adenosylcobinamide-phosphate guanylyltransferase: cobU.
6) New starting compound: Dimethylbenzimidazole <=> N1-(5-Phospho-alpha-D-ribosyl)-5,6-dimethylbenzimidazole. Nicotinate D-ribonucleotide + Dimethylbenzimidazole <=> Nicotinate + N1-(5-Phospho-alpha-D-ribosyl)-5,6-dimethylbenzimidazole + H+ (R04148, EC 2.4.2.21). Catalysed by nicotinate-nucleotide--dimethylbenzimidazole phosphoribosyltransferase: cobT (ebA4008).
7) N1-(5-Phospho-alpha-D-ribosyl)-5,6-dimethylbenzimidazole <=> alpha-Ribazole. N1-(5-Phospho-alpha-D-ribosyl)-5,6-dimethylbenzimidazole + H2O <=> alpha-Ribazole + Orthophosphate (R04594, EC 3.1.3.73). Catalysed by alpha-ribazole phosphatase: gpmA (ebA4004).
8) Adenosine-GDP-cobinamide + alpha-Ribazole <=> Cobamide coenzyme. Cobamide coenzyme + GMP <=> Adenosine-GDP-cobinamide + alpha-Ribazole (R05223, EC 2.7.8.26). Catalysed by adenosylcobinamide-GDP ribazoletransferase: cobS (ebA4005).

Pimeloyl-ACP biosynthesis, BioC-BioH pathway, malonyl-ACP => pimeloyl-ACP (module M00572, complete in this genome)
1) Malonyl-[acyl-carrier protein] <=> Malonyl-[acp] methyl ester. S-Adenosyl-L-methionine + Malonyl-[acyl-carrier protein] <=> S-Adenosyl-L-homocysteine + Malonyl-[acp] methyl ester (R09543, EC 2.1.1.197). Catalysed by malonyl-CoA O-methyltransferase: bioC (ebA1067), bioC (ebA6013).
2) Malonyl-[acp] methyl ester <=> 3-Ketoglutaryl-[acp] methyl ester. Malonyl-[acp] methyl ester + Malonyl-[acyl-carrier protein] <=> 3-Ketoglutaryl-[acp] methyl ester + CO2 + Acyl-carrier protein (R10115, EC 2.3.1.179, 2.3.1.41). Catalysed by 3-oxoacyl-[acyl-carrier-protein] synthase I: fabF1; 3-oxoacyl-[acyl-carrier-protein] synthase II: fabF.
3) 3-Ketoglutaryl-[acp] methyl ester <=> 3-Hydroxyglutaryl-[acp] methyl ester. 3-Ketoglutaryl-[acp] methyl ester + NADPH + H+ <=> 3-Hydroxyglutaryl-[acp] methyl ester + NADP+ (R10116, EC 1.1.1.100). Catalysed by 3-oxoacyl-[acyl-carrier protein] reductase: bzdZ, fabG, fabG1.
4) 3-Hydroxyglutaryl-[acp] methyl ester <=> Enoylglutaryl-[acp] methyl ester. 3-Hydroxyglutaryl-[acp] methyl ester <=> Enoylglutaryl-[acp] methyl ester + H2O (R10117, EC 4.2.1.59). Catalysed by 3-hydroxyacyl-[acyl-carrier-protein] dehydratase: fabZ.
5) Enoylglutaryl-[acp] methyl ester <=> Glutaryl-[acp] methyl ester. Enoylglutaryl-[acp] methyl ester + NADPH + H+ <=> Glutaryl-[acp] methyl ester + NADP+ (R10118, EC 1.3.1.10). Catalysed by enoyl-[acyl-carrier protein] reductase I: fabI.
6) Glutaryl-[acp] methyl ester <=> 3-Ketopimeloyl-[acp] methyl ester. Glutaryl-[acp] methyl ester + Malonyl-[acyl-carrier protein] <=> 3-Ketopimeloyl-[acp] methyl ester + CO2 + Acyl-carrier protein (R10119, EC 2.3.1.179, 2.3.1.41). Catalysed by 3-oxoacyl-[acyl-carrier-protein] synthase I: fabF1; 3-oxoacyl-[acyl-carrier-protein] synthase II: fabF.
7) 3-Ketopimeloyl-[acp] methyl ester <=> 3-Hydroxypimeloyl-[acp] methyl ester. 3-Ketopimeloyl-[acp] methyl ester + NADPH + H+ <=> 3-Hydroxypimeloyl-[acp] methyl ester + NADP+ (R10120, EC 1.1.1.100). Catalysed by 3-oxoacyl-[acyl-carrier protein] reductase: bzdZ, fabG, fabG1.
8) 3-Hydroxypimeloyl-[acp] methyl ester <=> Enoylpimeloyl-[acp] methyl ester. 3-Hydroxypimeloyl-[acp] methyl ester <=> Enoylpimeloyl-[acp] methyl ester + H2O (R10121, EC 4.2.1.59). Catalysed by 3-hydroxyacyl-[acyl-carrier-protein] dehydratase: fabZ.
9) Enoylpimeloyl-[acp] methyl ester <=> Pimeloyl-[acyl-carrier protein] methyl ester. Enoylpimeloyl-[acp] methyl ester + NADPH + H+ <=> Pimeloyl-[acyl-carrier protein] methyl ester + NADP+ (R10122, EC 1.3.1.10). Catalysed by enoyl-[acyl-carrier protein] reductase I: fabI.
10) Pimeloyl-[acyl-carrier protein] methyl ester <=> Pimeloyl-[acyl-carrier protein]. Pimeloyl-[acyl-carrier protein] methyl ester + H2O <=> Pimeloyl-[acyl-carrier protein] + Methanol (R09725, EC 3.1.1.85). Catalysed by pimeloyl-[acyl-carrier protein] methyl ester esterase: bioH (ebA6017).

Riboflavin biosynthesis, plants and bacteria, GTP => riboflavin/FMN/FAD (module M00125, complete in this genome)
1) GTP <=> 2,5-Diamino-6-(5-phospho-D-ribosylamino)pyrimidin-4(3H)-one. GTP + 4 H2O <=> Formate + 2,5-Diamino-6-(5-phospho-D-ribosylamino)pyrimidin-4(3H)-one + 2 Orthophosphate (R00425, EC 3.5.4.25). Catalysed by GTP cyclohydrolase II: ribA (ebA3120); 3,4-dihydroxy 2-butanone 4-phosphate synthase / GTP cyclohydrolase II: ribAB (ebA3567).
2) 2,5-Diamino-6-(5-phospho-D-ribosylamino)pyrimidin-4(3H)-one <=> 5-Amino-6-(5'-phosphoribosylamino)uracil. 2,5-Diamino-6-(5-phospho-D-ribosylamino)pyrimidin-4(3H)-one + H2O <=> 5-Amino-6-(5'-phosphoribosylamino)uracil + Ammonia (R03459, EC 3.5.4.26). Catalysed by diaminohydroxyphosphoribosylaminopyrimidine deaminase / 5-amino-6-(5-phosphoribosylamino)uracil reductase: ribD (ebA1045).
3) 5-Amino-6-(5'-phosphoribosylamino)uracil <=> 5-Amino-6-(5'-phospho-D-ribitylamino)uracil. 5-Amino-6-(5'-phospho-D-ribitylamino)uracil + NADP+ <=> 5-Amino-6-(5'-phosphoribosylamino)uracil + NADPH + H+ (R03458, EC 1.1.1.193). Catalysed by diaminohydroxyphosphoribosylaminopyrimidine deaminase / 5-amino-6-(5-phosphoribosylamino)uracil reductase: ribD.
4) 5-Amino-6-(5'-phospho-D-ribitylamino)uracil <=> 5-Amino-6-(1-D-ribitylamino)uracil. 5-Amino-6-(5'-phospho-D-ribitylamino)uracil + H2O <=> 5-Amino-6-(1-D-ribitylamino)uracil + Orthophosphate (R07280, EC 3.1.3.104). Catalysed by FMN hydrolase / 5-amino-6-(5-phospho-D-ribitylamino)uracil phosphatase: ebA861.
5) New starting compound: D-Ribulose 5-phosphate <=> L-3,4-Dihydroxybutan-2-one 4-phosphate. D-Ribulose 5-phosphate <=> L-3,4-Dihydroxybutan-2-one 4-phosphate + Formate (R07281, EC 4.1.99.12). Catalysed by 3,4-dihydroxy 2-butanone 4-phosphate synthase / GTP cyclohydrolase II: ribAB.
6) 5-Amino-6-(1-D-ribitylamino)uracil + L-3,4-Dihydroxybutan-2-one 4-phosphate <=> 6,7-Dimethyl-8-(D-ribityl)lumazine. 5-Amino-6-(1-D-ribitylamino)uracil + L-3,4-Dihydroxybutan-2-one 4-phosphate <=> 6,7-Dimethyl-8-(D-ribityl)lumazine + 2 H2O + Orthophosphate (R04457, EC 2.5.1.78). Catalysed by 6,7-dimethyl-8-ribityllumazine synthase: ribH (ebA3566).
7) 6,7-Dimethyl-8-(D-ribityl)lumazine <=> Riboflavin. 2 6,7-Dimethyl-8-(D-ribityl)lumazine <=> Riboflavin + 5-Amino-6-(1-D-ribitylamino)uracil (R00066, EC 2.5.1.9). Catalysed by riboflavin synthase: ribE (ebA3569).
8) Riboflavin <=> FMN. ATP + Riboflavin <=> ADP + FMN (R00549, EC 2.7.1.26). Catalysed by riboflavin kinase / FMN adenylyltransferase: ribF (ebA4449).
9) FMN <=> FAD. ATP + FMN <=> Diphosphate + FAD (R00161, EC 2.7.7.2). Catalysed by riboflavin kinase / FMN adenylyltransferase: ribF.

Leucine degradation, leucine => acetoacetate + acetyl-CoA (module M00036, complete in this genome)
1) L-Leucine <=> 4-Methyl-2-oxopentanoate. L-Leucine + 2-Oxoglutarate <=> 4-Methyl-2-oxopentanoate + L-Glutamate (R01090, EC 2.6.1.42). Catalysed by branched-chain amino acid aminotransferase: ilvE.
2) 4-Methyl-2-oxopentanoate + Enzyme N6-(lipoyl)lysine => [Dihydrolipoyllysine-residue (2-methylpropanoyl)transferase] S-(3-methylbutanoyl)dihydrolipoyllysine. 4-Methyl-2-oxopentanoate + Thiamin diphosphate <=> 3-Methyl-1-hydroxybutyl-ThPP + CO2 (R07601, EC 1.2.4.4). Catalysed by 2-oxoisovalerate dehydrogenase E1 component subunit alpha: ebA2186; 2-oxoisovalerate dehydrogenase E1 component subunit beta: ebA2187. Then: 3-Methyl-1-hydroxybutyl-ThPP + Enzyme N6-(lipoyl)lysine <=> [Dihydrolipoyllysine-residue (2-methylpropanoyl)transferase] S-(3-methylbutanoyl)dihydrolipoyllysine + Thiamin diphosphate (R07602, EC 1.2.4.4). Catalysed by 2-oxoisovalerate dehydrogenase E1 component subunit alpha: ebA2186; 2-oxoisovalerate dehydrogenase E1 component subunit beta: ebA2187.
3) [Dihydrolipoyllysine-residue (2-methylpropanoyl)transferase] S-(3-methylbutanoyl)dihydrolipoyllysine <=> 3-Methylbutanoyl-CoA + Enzyme N6-(dihydrolipoyl)lysine. 3-Methylbutanoyl-CoA + Enzyme N6-(dihydrolipoyl)lysine <=> CoA + [Dihydrolipoyllysine-residue (2-methylpropanoyl)transferase] S-(3-methylbutanoyl)dihydrolipoyllysine (R04097, EC 2.3.1.168). Catalysed by 2-oxoisovalerate dehydrogenase E2 component (dihydrolipoyl transacylase): ebA2188.
4) Enzyme N6-(dihydrolipoyl)lysine <=> Enzyme N6-(lipoyl)lysine. Reaction R07618 (lpd, ldp), as in step 6 of module M00009.
5) From the product of step 3: 3-Methylbutanoyl-CoA <=> 3-Methylcrotonyl-CoA. 3-Methylbutanoyl-CoA + FAD <=> 3-Methylcrotonyl-CoA + FADH2 (R04095, EC 1.3.8.4, 1.3.8.7). Catalysed by acyl-CoA dehydrogenase: ebA5641, p2A380, p2A9; isovaleryl-CoA dehydrogenase: acd (ebA4656).
6) 3-Methylcrotonyl-CoA <=> 3-Methylglutaconyl-CoA. ATP + 3-Methylcrotonyl-CoA + HCO3- <=> ADP + Orthophosphate + 3-Methylglutaconyl-CoA (R04138, EC 6.4.1.4). Catalysed by 3-methylcrotonyl-CoA carboxylase alpha subunit: ebA4659; 3-methylcrotonyl-CoA carboxylase beta subunit: ebA4657.
7) 3-Methylglutaconyl-CoA <=> (S)-3-Hydroxy-3-methylglutaryl-CoA. (S)-3-Hydroxy-3-methylglutaryl-CoA <=> 3-Methylglutaconyl-CoA + H2O (R02085, EC 4.2.1.18). Catalysed by methylglutaconyl-CoA hydratase: ebA3642.
8) (S)-3-Hydroxy-3-methylglutaryl-CoA <=> Acetoacetate. (S)-3-Hydroxy-3-methylglutaryl-CoA <=> Acetyl-CoA + Acetoacetate (R01360, EC 4.1.3.4). Catalysed by hydroxymethylglutaryl-CoA lyase: hmgL (ebA4662).

Gluconeogenesis, oxaloacetate => fructose-6P (module M00003, complete in this genome)
1) Oxaloacetate <=> Phosphoenolpyruvate. GTP + Oxaloacetate <=> GDP + Phosphoenolpyruvate + CO2 (R00431, EC 4.1.1.32). Catalysed by phosphoenolpyruvate carboxykinase (GTP): ppcK (ebA4040). Alternatively: ITP + Oxaloacetate <=> IDP + Phosphoenolpyruvate + CO2 (R00726, EC 4.1.1.32). Catalysed by phosphoenolpyruvate carboxykinase (GTP): ppcK.
2) Phosphoenolpyruvate <=> 2-Phospho-D-glycerate. Reaction R00658 (eno), as in step 9 of module M00001.
3) 2-Phospho-D-glycerate <=> 3-Phospho-D-glycerate. Reaction R01518 (gpmA, gpmB), as in step 8 of module M00001.
4) 3-Phospho-D-glycerate <=> 3-Phospho-D-glyceroyl phosphate. Reaction R01512 (pgk), as in step 7 of module M00001.
5) 3-Phospho-D-glyceroyl phosphate <=> D-Glyceraldehyde 3-phosphate. Reaction R01061 (gapA), as in step 6 of module M00001.
6) D-Glyceraldehyde 3-phosphate <=> Glycerone phosphate. Reaction R01015 (tpiA), as in step 5 of module M00001.
7) Glycerone phosphate + D-Glyceraldehyde 3-phosphate <=> D-Fructose 1,6-bisphosphate. Reaction R01068 (fbaA), as in step 4 of module M00001.
8) D-Fructose 1,6-bisphosphate <=> D-Fructose 6-phosphate. D-Fructose 1,6-bisphosphate + H2O <=> D-Fructose 6-phosphate + Orthophosphate (R00762, EC 3.1.3.11). Catalysed by fructose-1,6-bisphosphatase I: fbp (ebA1191).

Ubiquinone biosynthesis, prokaryotes, chorismate (+ polyprenyl-PP) => ubiquinol (module M00117, complete in this genome)
1) Chorismate <=> 4-Hydroxybenzoate. 4-Hydroxybenzoate + Pyruvate <=> Chorismate (R01302, EC 4.1.3.40). Catalysed by chorismate lyase: ubiC (ebA2295).
2) 4-Hydroxybenzoate + all-trans-Polyprenyl diphosphate <=> 4-Hydroxy-3-polyprenylbenzoate. all-trans-Polyprenyl diphosphate + 4-Hydroxybenzoate <=> 4-Hydroxy-3-polyprenylbenzoate + Diphosphate (R05000, EC 2.5.1.39). Catalysed by 4-hydroxybenzoate polyprenyltransferase: ubiA (ebA2294).
3) 4-Hydroxy-3-polyprenylbenzoate <=> 2-Polyprenylphenol. 2-Polyprenylphenol + CO2 <=> 4-Hydroxy-3-polyprenylbenzoate (R04985, EC 4.1.1.98). Catalysed by 4-hydroxy-3-polyprenylbenzoate decarboxylase: ubiD (ebA2286); flavin prenyltransferase: ppcY (ebA3133), ubiX (ebA5680), ubiX_R (p2A113), ubiX_R (p2A138).
4) 2-Polyprenylphenol <=> 2-Polyprenyl-6-hydroxyphenol. 2-Polyprenylphenol + NADPH + H+ + Oxygen <=> 2-Polyprenyl-6-hydroxyphenol + NADP+ + H2O (R08768, EC 1.14.13.240). Catalysed by 2-polyprenylphenol 6-hydroxylase: ebA4098.
5) 2-Polyprenyl-6-hydroxyphenol <=> 2-Polyprenyl-6-methoxyphenol. 2-Polyprenyl-6-hydroxyphenol + S-Adenosyl-L-methionine <=> 2-Polyprenyl-6-methoxyphenol + S-Adenosyl-L-homocysteine (R08769, EC 2.1.1.222). Catalysed by 2-polyprenyl-6-hydroxyphenyl methylase / 3-demethylubiquinone-9 3-methyltransferase: ubiG (ebA914).
6) 2-Polyprenyl-6-methoxyphenol <=> 2-Methoxy-6-all-trans-polyprenyl-1,4-benzoquinol. 2-Polyprenyl-6-methoxyphenol + Oxygen <=> 2-Methoxy-6-all-trans-polyprenyl-1,4-benzoquinol + H2O (R12658, EC 1.14.13.-). Catalysed by 2-octaprenyl-6-methoxyphenol hydroxylase: ubiH (ebA1148).
7) 2-Methoxy-6-all-trans-polyprenyl-1,4-benzoquinol <=> 5-Methoxy-2-methyl-3-(all-trans-polyprenyl)benzene-1,4-diol. S-Adenosyl-L-methionine + 2-Methoxy-6-all-trans-polyprenyl-1,4-benzoquinol <=> S-Adenosyl-L-homocysteine + 5-Methoxy-2-methyl-3-(all-trans-polyprenyl)benzene-1,4-diol (R09737, EC 2.1.1.201). Catalysed by demethylmenaquinone methyltransferase / 2-methoxy-6-polyprenyl-1,4-benzoquinol methylase: ubiE (ebA3016).
8) 5-Methoxy-2-methyl-3-(all-trans-polyprenyl)benzene-1,4-diol <=> 3-Demethylubiquinol. 5-Methoxy-2-methyl-3-(all-trans-polyprenyl)benzene-1,4-diol + Reduced acceptor + Oxygen <=> 3-Demethylubiquinol + Acceptor + H2O (R12067, EC 1.14.99.60). Catalysed by 3-demethoxyubiquinol 3-hydroxylase: ebA942.
9) 3-Demethylubiquinol <=> Ubiquinol. S-Adenosyl-L-methionine + 3-Demethylubiquinol <=> S-Adenosyl-L-homocysteine + Ubiquinol (R12657, EC 2.1.1.64). Catalysed by 2-polyprenyl-6-hydroxyphenyl methylase / 3-demethylubiquinone-9 3-methyltransferase: ubiG.

C5 isoprenoid biosynthesis, non-mevalonate pathway (module M00096, complete in this genome)
1) D-Glyceraldehyde 3-phosphate + Pyruvate <=> 1-Deoxy-D-xylulose 5-phosphate. Pyruvate + D-Glyceraldehyde 3-phosphate <=> 1-Deoxy-D-xylulose 5-phosphate + CO2 (R05636, EC 2.2.1.7). Catalysed by 1-deoxy-D-xylulose-5-phosphate synthase: dxs (ebA4439).
2) 1-Deoxy-D-xylulose 5-phosphate <=> 2-C-Methyl-D-erythritol 4-phosphate. 2-C-Methyl-D-erythritol 4-phosphate + NADP+ <=> 1-Deoxy-D-xylulose 5-phosphate + NADPH + H+ (R05688, EC 1.1.1.267). Catalysed by 1-deoxy-D-xylulose-5-phosphate reductoisomerase: dxr (ebA5994).
3) 2-C-Methyl-D-erythritol 4-phosphate <=> 4-(Cytidine 5'-diphospho)-2-C-methyl-D-erythritol. 2-C-Methyl-D-erythritol 4-phosphate + CTP <=> 4-(Cytidine 5'-diphospho)-2-C-methyl-D-erythritol + Diphosphate (R05633, EC 2.7.7.60). Catalysed by 2-C-methyl-D-erythritol 4-phosphate cytidylyltransferase: ispD (ebA6543).
4) 4-(Cytidine 5'-diphospho)-2-C-methyl-D-erythritol <=> 2-Phospho-4-(cytidine 5'-diphospho)-2-C-methyl-D-erythritol. 4-(Cytidine 5'-diphospho)-2-C-methyl-D-erythritol + ATP <=> 2-Phospho-4-(cytidine 5'-diphospho)-2-C-methyl-D-erythritol + ADP (R05634, EC 2.7.1.148). Catalysed by 4-diphosphocytidyl-2-C-methyl-D-erythritol kinase: ispE (ebA1405).
5) 2-Phospho-4-(cytidine 5'-diphospho)-2-C-methyl-D-erythritol <=> 2-C-Methyl-D-erythritol 2,4-cyclodiphosphate. 2-Phospho-4-(cytidine 5'-diphospho)-2-C-methyl-D-erythritol <=> 2-C-Methyl-D-erythritol 2,4-cyclodiphosphate + CMP (R05637, EC 4.6.1.12). Catalysed by 2-C-methyl-D-erythritol 2,4-cyclodiphosphate synthase: ispF (ebA6542).
6) 2-C-Methyl-D-erythritol 2,4-cyclodiphosphate <=> 1-Hydroxy-2-methyl-2-butenyl 4-diphosphate. 2-C-Methyl-D-erythritol 2,4-cyclodiphosphate + 2 Reduced ferredoxin <=> 1-Hydroxy-2-methyl-2-butenyl 4-diphosphate + H2O + 2 Oxidized ferredoxin (R08689, EC 1.17.7.1). Catalysed by (E)-4-hydroxy-3-methylbut-2-enyl-diphosphate synthase: ispG (ebA1261). Alternatively: 1-Hydroxy-2-methyl-2-butenyl 4-diphosphate + H2O + Oxidized flavodoxin <=> 2-C-Methyl-D-erythritol 2,4-cyclodiphosphate + Reduced flavodoxin (R10859, EC 1.17.7.3). Catalysed by (E)-4-hydroxy-3-methylbut-2-enyl-diphosphate synthase: ispG.
7) 1-Hydroxy-2-methyl-2-butenyl 4-diphosphate <=> Isopentenyl diphosphate. 1-Hydroxy-2-methyl-2-butenyl 4-diphosphate + 2 Reduced ferredoxin + 2 H+ <=> Isopentenyl diphosphate + 2 Oxidized ferredoxin + H2O (R05884, EC 1.17.7.4). Catalysed by 4-hydroxy-3-methylbut-2-en-1-yl diphosphate reductase: ispH (ebA4444).
8) Isopentenyl diphosphate <=> Dimethylallyl diphosphate (R01123, EC 5.3.3.2). Catalysed by isopentenyl-diphosphate Delta-isomerase: ebA5678, p2A143.

Ubiquinone biosynthesis, O2-independent, prokaryotes, chorismate (+ polyprenyl-PP) => ubiquinol (module M00989, complete in this genome)
1) Chorismate <=> 4-Hydroxybenzoate. Reaction R01302 (ubiC), as in step 1 of module M00117.
2) 4-Hydroxybenzoate + all-trans-Polyprenyl diphosphate <=> 4-Hydroxy-3-polyprenylbenzoate. Reaction R05000 (ubiA), as in step 2 of module M00117.
3) 4-Hydroxy-3-polyprenylbenzoate <=> 2-Polyprenylphenol. Reaction R04985 (ubiD, ppcY, ubiX, ubiX_R), as in step 3 of module M00117.
4) 2-Polyprenylphenol <=> 2-Polyprenyl-6-hydroxyphenol. 2-Polyprenylphenol + Prephenate + Acceptor <=> 2-Polyprenyl-6-hydroxyphenol + Phenylpyruvate + CO2 + Reduced acceptor (R13439, EC 1.97.1.15). Catalysed by 2-(all-trans-polyprenyl)phenol 6-hydroxylase (prephenate) UbiU: ebA3595; 2-(all-trans-polyprenyl)phenol 6-hydroxylase (prephenate) UbiV: ebA3592.
5) 2-Polyprenyl-6-hydroxyphenol <=> 2-Polyprenyl-6-methoxyphenol. Reaction R08769 (ubiG), as in step 5 of module M00117.
6) 2-Polyprenyl-6-methoxyphenol <=> 2-Methoxy-6-all-trans-polyprenyl-1,4-benzoquinol. 2-Polyprenyl-6-methoxyphenol + Prephenate + Acceptor <=> 2-Methoxy-6-all-trans-polyprenyl-1,4-benzoquinol + Phenylpyruvate + CO2 + Reduced acceptor (R13440, EC 1.97.1.15). Catalysed by 2-(all-trans-polyprenyl)phenol 6-hydroxylase (prephenate) UbiU: ebA3595; 2-(all-trans-polyprenyl)phenol 6-hydroxylase (prephenate) UbiV: ebA3592.
7) 2-Methoxy-6-all-trans-polyprenyl-1,4-benzoquinol <=> 5-Methoxy-2-methyl-3-(all-trans-polyprenyl)benzene-1,4-diol. Reaction R09737 (ubiE), as in step 7 of module M00117.
